One subsystem of BT (cumbof/muODE), a genome-scale metabolic model of an organism or community that the file does not name: 4 reactions and 1 gene.

- PRPP + Adenine -> H+ + AMP + PPi in the cytosol. AMP:diphosphate phospho-D-ribosyltransferase (EC 2.4.2.7), encoded by CP092641_1_1148.
- PRPP + Guanine -> H+ + PPi + GMP in the cytosol. GMP:diphosphate 5-phospho-alpha-D-ribosyltransferase (EC 2.4.2.22), encoded by CP092641_1_1148.
- PRPP + 5-Amino-4-imidazolecarboxyamide -> H+ + PPi + AICAR in the cytosol. 1-(5'-Phosphoribosyl)-5-amino-4-imidazolecarboxamide:pyrophosphate phosphoribosyltransferase (EC 2.4.2.7), encoded by CP092641_1_1148.
- H+ + PPi + AICAR <-> PRPP + C04051 in the cytosol. adenine phosphoribosyltransferase (EC 2.4.2.7), encoded by CP092641_1_1148.

Subsystem: glyphosate degradation III